AGORA 1.03 Bacteroides sp. D20: Pyruvate metabolism
Organism: Bacteroides sp. D20
12 reactions and 11 genes.

1. acetate kinase (ACKr), EC 2.7.2.1, 2.7.2.15
   acetate + ATP ⇌ Acetyl phosphate + ADP  (cytosol)
   Genes: 585543.3.peg.1589

2. phosphotransacetylase (PTAr), EC 2.3.1.8
   Acetyl-CoA + hydrogenphosphate ⇌ Acetyl phosphate + Coenzyme A  (cytosol)
   Genes: 585543.3.peg.1588

3. alcohol dehydrogenase (butanol) (ALCD4), EC 1.1.1, 1.1.1.-
   butanol + Nicotinamide adenine dinucleotide ⇌ Butanal + proton + Nicotinamide adenine dinucleotide - reduced  (cytosol)
   Genes: 585543.3.peg.900

4. D-Lactate dehydrogenase irreversible (D_LACD)
   2 Ferricytochrome c + (R)-lactate → 2 Ferrocytochrome C + 2 proton + pyruvate  (cytosol)
   Genes: 585543.3.peg.2837

5. D-Lactate Dehydrogenase (LDH_D), EC 1.1.1.28
   (R)-lactate + Nicotinamide adenine dinucleotide ⇌ proton + Nicotinamide adenine dinucleotide - reduced + pyruvate  (cytosol)
   Genes: 585543.3.peg.2837

6. pyruvate formate lyase (PFL), EC 2.3.1.54
   Coenzyme A + pyruvate → Acetyl-CoA + Formate  (cytosol)
   Genes: 585543.3.peg.2804 and 585543.3.peg.2805

7. Acetyl-CoA:carbon-dioxide ligase (ADP-forming) (ACCOACL)
   Acetyl-CoA + Carboxybiotin-carboxyl-carrier protein → Holocarboxylase (biotin covalent bound to Lys residue of apoC) + Malonyl-CoA  (cytosol)
   Genes: 585543.3.peg.3547

8. Pyruvate-flavodoxin oxidoreductase (EC 1.2.7.-) (POR4)
   Acetyl-CoA + carbon dioxide + Reduced ferredoxin ⇌ Coenzyme A + Oxidized ferredoxin + proton + pyruvate  (cytosol)
   Genes: 585543.3.peg.45

9. D-lactate dehydrogenase (LDH_D2)
   (R)-lactate + Ubiquinone-8 → pyruvate + Ubiquinol-8  (cytosol)
   Genes: 585543.3.peg.2837

10. Malic Enzyme (NADP) (ME2), EC 1.1.1.40
   (S)-malate(2-) + Nicotinamide adenine dinucleotide phosphate → carbon dioxide + Nicotinamide adenine dinucleotide phosphate - reduced + pyruvate  (cytosol)
   Genes: 585543.3.peg.2557

11. Methylglyoxal Synthase (MGSA), EC 4.2.3.3
   Dihydroxyacetone phosphate → methylglyoxal + hydrogenphosphate  (cytosol)
   Genes: 585543.3.peg.2395

12. Lactoylglutathione Lyase (LGTHL), EC 4.4.1.5
   Reduced glutathione + methylglyoxal → (R)-S-lactoylglutathionate(1-)  (cytosol)
   Genes: 585543.3.peg.2833

Genes: 585543.3.peg.3547, 585543.3.peg.1589, 585543.3.peg.900, 585543.3.peg.2837, 585543.3.peg.2833, 585543.3.peg.2557, 585543.3.peg.2395, 585543.3.peg.2804, 585543.3.peg.2805, 585543.3.peg.45, 585543.3.peg.1588